cholesterol degradation to androstenedione I (cholesterol oxidase) in an organism or community that the file does not name
Subsystem of GCA_900200035.1 (dienerlab/2026_strain_course), a genome-scale metabolic model of an organism or community that the file does not name. It holds 41 reactions and 9 genes.

1. Succinyl-CoA:acetyl-CoA C-acyltransferase, EC 2.3.1.16, 2.3.1.9
   CoA + 3-Oxoadipyl-CoA -> Acetyl-CoA + Succinyl-CoA  (cytosol)
   Genes: FZTC01000007_1_82 or FZTC01000019_1_107 or FZTC01000019_1_573 or FZTC01000022_1_259 or FZTC01000023_1_88 or FZTC01000034_1_29

2. acetyl-CoA:propanoyl-CoA 2-C-acetyltransferase, EC 2.3.1.16, 2.3.1.9
   Acetyl-CoA + Propionyl-CoA <-> CoA + 2-Methylacetoacetyl-CoA  (cytosol)
   Genes: FZTC01000007_1_82 or FZTC01000019_1_107 or FZTC01000019_1_573 or FZTC01000022_1_259 or FZTC01000023_1_88 or FZTC01000034_1_29

3. butanoyl-CoA:acetyl-CoA C-butanoyltransferase, EC 2.3.1.16, 2.3.1.9
   Acetyl-CoA + Butyryl-CoA <-> CoA + 3-Oxohexanoyl-CoA  (cytosol)
   Genes: FZTC01000007_1_82 or FZTC01000019_1_107 or FZTC01000019_1_573 or FZTC01000022_1_259 or FZTC01000023_1_88 or FZTC01000034_1_29

4. (S)-Hydroxyhexanoyl-CoA:NAD+ oxidoreductase, EC 1.1.1.35
   NAD + (S)-Hydroxyhexanoyl-CoA <-> H+ + NADH + 3-Oxohexanoyl-CoA  (cytosol)
   Genes: FZTC01000007_1_83 or FZTC01000019_1_105 or FZTC01000022_1_258

5. Octanoyl-CoA:acetyl-CoA C-acyltransferase, EC 2.3.1.16, 2.3.1.9
   Acetyl-CoA + Octanoyl-CoA <-> CoA + 3-Oxodecanoyl-CoA  (cytosol)
   Genes: FZTC01000007_1_82 or FZTC01000019_1_107 or FZTC01000019_1_573 or FZTC01000022_1_259 or FZTC01000023_1_88 or FZTC01000034_1_29

6. (S)-Hydroxydecanoyl-CoA:NAD+ oxidoreductase, EC 1.1.1.35
   NAD + (S)-Hydroxydecanoyl-CoA <-> H+ + NADH + 3-Oxodecanoyl-CoA  (cytosol)
   Genes: FZTC01000007_1_83 or FZTC01000019_1_105 or FZTC01000022_1_258

7. myristoyl-CoA:acetylCoA C-myristoyltransferase, EC 2.3.1.16, 2.3.1.9
   Acetyl-CoA + Myristoyl-CoA <-> CoA + 3-Oxopalmitoyl-CoA  (cytosol)
   Genes: FZTC01000007_1_82 or FZTC01000019_1_107 or FZTC01000019_1_573 or FZTC01000022_1_259 or FZTC01000023_1_88 or FZTC01000034_1_29

8. (S)-3-Hydroxyhexadecanoyl-CoA:NAD+ oxidoreductase, EC 1.1.1.35
   NAD + (S)-3-Hydroxyhexadecanoyl-CoA <-> H+ + NADH + 3-Oxopalmitoyl-CoA  (cytosol)
   Genes: FZTC01000007_1_83 or FZTC01000019_1_105 or FZTC01000022_1_258

9. Decanoyl-CoA:acetyl-CoA C-acyltransferase, EC 2.3.1.16, 2.3.1.9
   Acetyl-CoA + Decanoyl-CoA <-> CoA + 3-Oxododecanoyl-CoA  (cytosol)
   Genes: FZTC01000007_1_82 or FZTC01000019_1_107 or FZTC01000019_1_573 or FZTC01000022_1_259 or FZTC01000023_1_88 or FZTC01000034_1_29

10. (S)-3-Hydroxydodecanoyl-CoA:NAD+ oxidoreductase, EC 1.1.1.35
   NAD + (S)-3-Hydroxydodecanoyl-CoA <-> H+ + NADH + 3-Oxododecanoyl-CoA  (cytosol)
   Genes: FZTC01000007_1_83 or FZTC01000019_1_105 or FZTC01000022_1_258

11. Hexanoyl-CoA:acetyl-CoA C-acyltransferase, EC 2.3.1.16, 2.3.1.9
   Acetyl-CoA + Hexanoyl-CoA <-> CoA + 3-Oxooctanoyl-CoA  (cytosol)
   Genes: FZTC01000007_1_82 or FZTC01000019_1_107 or FZTC01000019_1_573 or FZTC01000022_1_259 or FZTC01000023_1_88 or FZTC01000034_1_29

12. (S)-Hydroxyoctanoyl-CoA:NAD+ oxidoreductase, EC 1.1.1.35
   NAD + (S)-Hydroxyoctanoyl-CoA <-> H+ + NADH + 3-Oxooctanoyl-CoA  (cytosol)
   Genes: FZTC01000007_1_83 or FZTC01000019_1_105 or FZTC01000022_1_258

13. rxn03796, EC 2.3.1.16, 2.3.1.9
   CoA + Benzoyl acetyl-CoA <-> H+ + Acetyl-CoA + Benzoyl-CoA  (cytosol)
   Genes: FZTC01000007_1_82 or FZTC01000019_1_107 or FZTC01000019_1_573 or FZTC01000022_1_259 or FZTC01000023_1_88 or FZTC01000034_1_29

14. Acyl-CoA:acetyl-CoA C-acyltransferase, EC 2.3.1.16, 2.3.1.9
   Acetyl-CoA + Acyl-CoA <-> CoA + 3-Oxoacyl-CoA  (cytosol)
   Genes: FZTC01000007_1_82 or FZTC01000019_1_107 or FZTC01000019_1_573 or FZTC01000022_1_259 or FZTC01000023_1_88 or FZTC01000034_1_29

15. (3S)-3-Hydroxyacyl-CoA:NAD+ oxidoreductase, EC 1.1.1.35
   NAD + (S)-3-Hydroxyacyl-CoA <-> H+ + NADH + 3-Oxoacyl-CoA  (cytosol)
   Genes: FZTC01000007_1_83 or FZTC01000019_1_105 or FZTC01000022_1_258

16. Lauroyl-CoA:acetyl-CoA C-acyltransferase, EC 2.3.1.16, 2.3.1.9
   Acetyl-CoA + Lauroyl-CoA <-> CoA + 3-Oxotetradecanoyl-CoA  (cytosol)
   Genes: FZTC01000007_1_82 or FZTC01000019_1_107 or FZTC01000019_1_573 or FZTC01000022_1_259 or FZTC01000023_1_88 or FZTC01000034_1_29

17. (S)-3-Hydroxytetradecanoyl-CoA:NAD+ oxidoreductase, EC 1.1.1.35
   H+ + NADH + 3-Oxotetradecanoyl-CoA -> NAD + (S)-3-Hydroxytetradecanoyl-CoA  (cytosol)
   Genes: FZTC01000007_1_83 or FZTC01000019_1_105 or FZTC01000022_1_258

18. rxn07681, EC 2.3.1.16, 2.3.1.9
   Acetyl-CoA + OPC6-CoA <-> CoA + 3-Oxo-OPC8-CoA  (cytosol)
   Genes: FZTC01000007_1_82 or FZTC01000019_1_107 or FZTC01000019_1_573 or FZTC01000022_1_259 or FZTC01000023_1_88 or FZTC01000034_1_29

19. rxn07680, EC 1.1.1.35
   NAD + 3-Hydroxy-OPC8-CoA <-> H+ + NADH + 3-Oxo-OPC8-CoA  (cytosol)
   Genes: FZTC01000007_1_83 or FZTC01000019_1_105 or FZTC01000022_1_258

20. rxn07685, EC 2.3.1.16, 2.3.1.9
   Acetyl-CoA + OPC4-CoA <-> CoA + 3-Oxo-OPC6-CoA  (cytosol)
   Genes: FZTC01000007_1_82 or FZTC01000019_1_107 or FZTC01000019_1_573 or FZTC01000022_1_259 or FZTC01000023_1_88 or FZTC01000034_1_29

21. rxn07684, EC 1.1.1.35
   NAD + 3-Hydroxy-OPC6-CoA <-> H+ + NADH + 3-Oxo-OPC6-CoA  (cytosol)
   Genes: FZTC01000007_1_83 or FZTC01000019_1_105 or FZTC01000022_1_258

22. rxn07689, EC 2.3.1.16, 2.3.1.9
   Acetyl-CoA + (+)-7-Isojasmonic acid CoA <-> CoA + 3-Oxo-OPC4-CoA  (cytosol)
   Genes: FZTC01000007_1_82 or FZTC01000019_1_107 or FZTC01000019_1_573 or FZTC01000022_1_259 or FZTC01000023_1_88 or FZTC01000034_1_29

23. rxn07688, EC 1.1.1.35
   NAD + 3-Hydroxy-OPC4-CoA <-> H+ + NADH + 3-Oxo-OPC4-CoA  (cytosol)
   Genes: FZTC01000007_1_83 or FZTC01000019_1_105 or FZTC01000022_1_258

24. rxn07727, EC 2.3.1.16, 2.3.1.9
   Acetyl-CoA + (4Z,7Z,10Z,13Z,16Z,19Z)-Docosahexaenoyl-CoA <-> CoA + (6Z,9Z,12Z,15Z,18Z,21Z)-3-Oxotetracosahexa-6,9,12,15,18,21-enoyl-CoA  (cytosol)
   Genes: FZTC01000007_1_82 or FZTC01000019_1_107 or FZTC01000019_1_573 or FZTC01000022_1_259 or FZTC01000023_1_88 or FZTC01000034_1_29

25. rxn07743, EC 2.3.1.16, 2.3.1.9
   Acetyl-CoA + (4Z,7Z,10Z,13Z,16Z)-Docosapentaenoyl-CoA <-> CoA + (6Z,9Z,12Z,15Z,18Z)-3-Oxotetracosapenta-6,9,12,15,18-enoyl-CoA  (cytosol)
   Genes: FZTC01000007_1_82 or FZTC01000019_1_107 or FZTC01000019_1_573 or FZTC01000022_1_259 or FZTC01000023_1_88 or FZTC01000034_1_29

26. 7-methyl-3-oxo-6-octenoyl-CoA:acetyl-CoA C-acyltransferase, EC 2.3.1.16, 2.3.1.9
   CoA + 7-Methyl-3-oxo-6-octenoyl-CoA <-> Acetyl-CoA + 5-Methylhex-4-enoyl-CoA  (cytosol)
   Genes: FZTC01000007_1_82 or FZTC01000019_1_107 or FZTC01000019_1_573 or FZTC01000022_1_259 or FZTC01000023_1_88 or FZTC01000034_1_29

27. 3-methylcrotonyl-CoA:acetyl-CoA C-acyltransferase, EC 2.3.1.16, 2.3.1.9
   CoA + 5-Methyl-3-oxo-4-hexenoyl-CoA <-> H+ + Acetyl-CoA + Dimethylacryloyl-CoA  (cytosol)
   Genes: FZTC01000007_1_82 or FZTC01000019_1_107 or FZTC01000019_1_573 or FZTC01000022_1_259 or FZTC01000023_1_88 or FZTC01000034_1_29

28. (S)-3-Hydroxybutanoyl-CoA:NAD+ oxidoreductase, EC 1.1.1.35
   NAD + (S)-3-Hydroxybutyryl-CoA <-> H+ + NADH + Acetoacetyl-CoA  (cytosol)
   Genes: FZTC01000007_1_83 or FZTC01000019_1_105 or FZTC01000022_1_258

29. 3alpha,7alpha,24-trihydroxy-5beta-cholestanoyl-CoA:NAD+ oxidoreductase, EC 1.1.1.35
   NAD + 3alpha,7alpha,24-Trihydroxy-5beta-cholestanoyl-CoA <-> H+ + NADH + 3alpha,7alpha-Dihydroxy-5beta-24-oxocholestanoyl-CoA  (cytosol)
   Genes: FZTC01000007_1_83 or FZTC01000019_1_105 or FZTC01000022_1_258

30. acetyl-CoA C-acyltransferase, putative / 3-ketoacyl-CoA thiolase, putative, EC 2.3.1.16, 2.3.1.9
   CoA + 3alpha,7alpha-Dihydroxy-5beta-24-oxocholestanoyl-CoA -> Propionyl-CoA + Chenodeoxyglycocholoyl-CoA  (cytosol)
   Genes: FZTC01000007_1_82 or FZTC01000019_1_107 or FZTC01000019_1_573 or FZTC01000022_1_259 or FZTC01000023_1_88 or FZTC01000034_1_29

31. 3alpha,7alpha,12alpha-trihydroxy-5beta-cholanoyl-CoA:propanoyl-CoA C-acyltransferase, EC 2.3.1.176
   Propionyl-CoA + Choloyl-CoA <-> CoA + 3alpha,7alpha,12alpha-Trihydroxy-5beta-24-oxocholestanoyl-CoA  (cytosol)
   Genes: FZTC01000007_1_82 or FZTC01000019_1_107 or FZTC01000019_1_573 or FZTC01000023_1_88

32. 3alpha,7alpha,12alpha,24-tetrahydroxy-5beta-cholestanoyl-CoA:NAD+ oxidoreductase, EC 1.1.1.35
   NAD + 3alpha,7alpha,12alpha,24-Tetrahydroxy-5beta-cholestanoyl-CoA <-> H+ + NADH + 3alpha,7alpha,12alpha-Trihydroxy-5beta-24-oxocholestanoyl-CoA  (cytosol)
   Genes: FZTC01000007_1_83 or FZTC01000019_1_105 or FZTC01000022_1_258

33. 3alpha,7alpha,12alpha,24-tetrahydroxy-5beta-cholestanoyl-CoA:NAD+ oxidoreductase, EC 1.1.1.35
   NAD + (24R,25R)-3alpha,7alpha,12alpha,24-Tetrahydroxy-5beta-cholestan-26- oyl-CoA <-> H+ + NADH + 3alpha,7alpha,12alpha-Trihydroxy-5beta-24-oxocholestanoyl-CoA  (cytosol)
   Genes: FZTC01000007_1_83 or FZTC01000019_1_105 or FZTC01000022_1_258

34. 4,8,12-Trimethyltridecanoyl-CoA:propanoyl-CoA C2-4,8,12-trimethyltridecanoyltransferase, EC 2.3.1.176
   Propionyl-CoA + 4,8,12-Trimethyltridecanoyl-CoA <-> CoA + 3-Oxopristanoyl-CoA  (cytosol)
   Genes: FZTC01000007_1_82 or FZTC01000019_1_107 or FZTC01000019_1_573 or FZTC01000023_1_88

35. Propanoyl-CoA:acetyl-CoA C-acyltransferase, EC 2.3.1.176
   Propionyl-CoA + Chenodeoxycholoyl-CoA <-> CoA + 3alpha,7alpha-Dihydroxy-5beta-24-oxocholestanoyl-CoA  (cytosol)
   Genes: FZTC01000007_1_82 or FZTC01000019_1_107 or FZTC01000019_1_573 or FZTC01000023_1_88

36. (3S)-3-Hydroxyacyl-CoA:NAD+ oxidoreductase, EC 1.1.1.35
   NAD + (Hydroxymethylphenyl)succinyl-CoA <-> H+ + NADH + Benzoylsuccinyl-CoA  (cytosol)
   Genes: FZTC01000007_1_83 or FZTC01000019_1_105 or FZTC01000022_1_258

37. (S)-3-hydroxyacyl-CoA:NAD+ oxidoreductase, EC 1.1.1.35
   H+ + NADH + 3-Oxoadipyl-CoA -> NAD + (3S)-3-Hydroxyadipyl-CoA  (cytosol)
   Genes: FZTC01000007_1_83 or FZTC01000019_1_105 or FZTC01000022_1_258

38. 3-hydroxy-5-methylhex-4-enoyl-CoA:NAD+ oxidoreductase, EC 1.1.1.35
   NAD + 3-Hydroxy-5-methylhex-4-enoyl-CoA <-> H+ + NADH + 5-Methyl-3-oxo-4-hexenoyl-CoA  (cytosol)
   Genes: FZTC01000007_1_83 or FZTC01000019_1_105 or FZTC01000022_1_258

39. 3-hydroxyacyl-CoA dehydrogenase (3-oxooctadecanoyl-CoA), EC 1.1.1.35
   NAD + (S)-3-Hydroxyoctadecanoyl-CoA -> H+ + NADH + 3-Oxostearoyl-CoA  (cytosol)
   Genes: FZTC01000007_1_83 or FZTC01000019_1_105 or FZTC01000022_1_258

40. 3-ketoacyl-CoA thiolase, EC 2.3.1.16, 2.3.1.9
   CoA + 3-Oxostearoyl-CoA -> H+ + Acetyl-CoA + Palmitoyl-CoA  (cytosol)
   Genes: FZTC01000007_1_82 or FZTC01000019_1_107 or FZTC01000019_1_573 or FZTC01000022_1_259 or FZTC01000023_1_88 or FZTC01000034_1_29

41. 3-Hydroxy-2-methylpropanoate:NAD+ oxidoreductase, EC 1.1.1.35
   NAD + (2R)-3-hydroxy-2-methylpropanoate <-> H+ + NADH + (2S)-2-methyl-3-oxopropanoate  (cytosol)
   Genes: FZTC01000007_1_83 or FZTC01000019_1_105 or FZTC01000022_1_258